# Fatty acid metabolism - Streptococcus agalactiae NEM316 (serotype III)
KEGG pathway san01212
Organism: Streptococcus agalactiae NEM316 (serotype III) (Prokaryotes > Bacteria > Bacilli > Streptococcus)
Projected from a reference pathway through KEGG orthologs, so not all of it need apply to this organism.
Class: Pathway map

[Fatty acid biosynthesis, elongation (module M00083, complete in this genome)]
Step 1: Acetyl-[acyl-carrier protein] + Malonyl-[acyl-carrier protein] => Acetoacetyl-[acp]. Acetyl-[acyl-carrier protein] + Malonyl-[acyl-carrier protein] <=> Acetoacetyl-[acp] + CO2 + Acyl-carrier protein (R04355, EC 2.3.1.179). Catalysed by 3-oxoacyl-[acyl-carrier-protein] synthase II: gbs0336.
Step 2: Acetoacetyl-[acp] => (3R)-3-Hydroxybutanoyl-[acyl-carrier protein]. (3R)-3-Hydroxybutanoyl-[acyl-carrier protein] + NADP+ <=> Acetoacetyl-[acp] + NADPH + H+ (R04533, EC 1.1.1.100). Catalysed by 3-oxoacyl-[acyl-carrier protein] reductase: gbs0335, gbs1600.
Step 3: (3R)-3-Hydroxybutanoyl-[acyl-carrier protein] => But-2-enoyl-[acyl-carrier protein]. (3R)-3-Hydroxybutanoyl-[acyl-carrier protein] <=> But-2-enoyl-[acyl-carrier protein] + H2O (R04428, EC 4.2.1.59). Catalysed by 3-hydroxyacyl-[acyl-carrier-protein] dehydratase: gbs0338, gbs0648.
Step 4: But-2-enoyl-[acyl-carrier protein] => Butyryl-[acp]. Butyryl-[acp] + NAD+ <=> But-2-enoyl-[acyl-carrier protein] + NADH + H+ (R04429, EC 1.3.1.9). Catalysed by enoyl-[acyl-carrier protein] reductase II: gbs0333.
Step 5: Butyryl-[acp] + Malonyl-[acyl-carrier protein] => 3-Oxohexanoyl-[acp]. Butyryl-[acp] + Malonyl-[acyl-carrier protein] <=> 3-Oxohexanoyl-[acp] + CO2 + Acyl-carrier protein (R04952, EC 2.3.1.179). Catalysed by 3-oxoacyl-[acyl-carrier-protein] synthase II: gbs0336.
Step 6: 3-Oxohexanoyl-[acp] => (3R)-3-Hydroxyhexanoyl-[acyl-carrier protein]. (3R)-3-Hydroxyhexanoyl-[acyl-carrier protein] + NADP+ <=> 3-Oxohexanoyl-[acp] + NADPH + H+ (R04953, EC 1.1.1.100). Catalysed by 3-oxoacyl-[acyl-carrier protein] reductase: gbs0335, gbs1600.
Step 7: (3R)-3-Hydroxyhexanoyl-[acyl-carrier protein] => trans-Hex-2-enoyl-[acp]. (3R)-3-Hydroxyhexanoyl-[acyl-carrier protein] <=> trans-Hex-2-enoyl-[acp] + H2O (R04954, EC 4.2.1.59). Catalysed by 3-hydroxyacyl-[acyl-carrier-protein] dehydratase: gbs0338, gbs0648.
Step 8: trans-Hex-2-enoyl-[acp] => Hexanoyl-[acp]. Hexanoyl-[acp] + NAD+ <=> trans-Hex-2-enoyl-[acp] + NADH + H+ (R04955, EC 1.3.1.9). Catalysed by enoyl-[acyl-carrier protein] reductase II: gbs0333.
Step 9: Hexanoyl-[acp] + Malonyl-[acyl-carrier protein] => 3-Oxooctanoyl-[acp]. Hexanoyl-[acp] + Malonyl-[acyl-carrier protein] <=> 3-Oxooctanoyl-[acp] + CO2 + Acyl-carrier protein (R04957, EC 2.3.1.179). Catalysed by 3-oxoacyl-[acyl-carrier-protein] synthase II: gbs0336.
Step 10: 3-Oxooctanoyl-[acp] => (3R)-3-Hydroxyoctanoyl-[acyl-carrier protein]. (3R)-3-Hydroxyoctanoyl-[acyl-carrier protein] + NADP+ <=> 3-Oxooctanoyl-[acp] + NADPH + H+ (R04536, EC 1.1.1.100). Catalysed by 3-oxoacyl-[acyl-carrier protein] reductase: gbs0335, gbs1600.
Step 11: (3R)-3-Hydroxyoctanoyl-[acyl-carrier protein] => trans-Oct-2-enoyl-[acp]. (3R)-3-Hydroxyoctanoyl-[acyl-carrier protein] <=> trans-Oct-2-enoyl-[acp] + H2O (R04537, EC 4.2.1.59). Catalysed by 3-hydroxyacyl-[acyl-carrier-protein] dehydratase: gbs0338, gbs0648.
Step 12: trans-Oct-2-enoyl-[acp] => Octanoyl-[acp]. Octanoyl-[acp] + NAD+ <=> trans-Oct-2-enoyl-[acp] + NADH + H+ (R04958, EC 1.3.1.9). Catalysed by enoyl-[acyl-carrier protein] reductase II: gbs0333.
Step 13: Octanoyl-[acp] + Malonyl-[acyl-carrier protein] => 3-Oxodecanoyl-[acp]. Octanoyl-[acp] + Malonyl-[acyl-carrier protein] <=> 3-Oxodecanoyl-[acp] + CO2 + Acyl-carrier protein (R04960, EC 2.3.1.179). Catalysed by 3-oxoacyl-[acyl-carrier-protein] synthase II: gbs0336.
Step 14: 3-Oxodecanoyl-[acp] => (3R)-3-Hydroxydecanoyl-[acyl-carrier protein]. (3R)-3-Hydroxydecanoyl-[acyl-carrier protein] + NADP+ <=> 3-Oxodecanoyl-[acp] + NADPH (R04534, EC 1.1.1.100). Catalysed by 3-oxoacyl-[acyl-carrier protein] reductase: gbs0335, gbs1600.
Step 15: (3R)-3-Hydroxydecanoyl-[acyl-carrier protein] => trans-Dec-2-enoyl-[acp]. (3R)-3-Hydroxydecanoyl-[acyl-carrier protein] <=> trans-Dec-2-enoyl-[acp] + H2O (R04535, EC 4.2.1.59). Catalysed by 3-hydroxyacyl-[acyl-carrier-protein] dehydratase: gbs0338, gbs0648.
Step 16: trans-Dec-2-enoyl-[acp] => Decanoyl-[acp]. Decanoyl-[acp] + NAD+ <=> trans-Dec-2-enoyl-[acp] + NADH + H+ (R04961, EC 1.3.1.9). Catalysed by enoyl-[acyl-carrier protein] reductase II: gbs0333.
Step 17: Decanoyl-[acp] + Malonyl-[acyl-carrier protein] => 3-Oxododecanoyl-[acp]. Decanoyl-[acp] + Malonyl-[acyl-carrier protein] <=> 3-Oxododecanoyl-[acp] + CO2 + Acyl-carrier protein (R04963, EC 2.3.1.179). Catalysed by 3-oxoacyl-[acyl-carrier-protein] synthase II: gbs0336.
Step 18: 3-Oxododecanoyl-[acp] => (3R)-3-Hydroxydodecanoyl-[acyl-carrier protein]. (3R)-3-Hydroxydodecanoyl-[acyl-carrier protein] + NADP+ <=> 3-Oxododecanoyl-[acp] + NADPH + H+ (R04964, EC 1.1.1.100). Catalysed by 3-oxoacyl-[acyl-carrier protein] reductase: gbs0335, gbs1600.
Step 19: (3R)-3-Hydroxydodecanoyl-[acyl-carrier protein] => trans-Dodec-2-enoyl-[acp]. (3R)-3-Hydroxydodecanoyl-[acyl-carrier protein] <=> trans-Dodec-2-enoyl-[acp] + H2O (R04965, EC 4.2.1.59). Catalysed by 3-hydroxyacyl-[acyl-carrier-protein] dehydratase: gbs0338, gbs0648.
Step 20: trans-Dodec-2-enoyl-[acp] => Dodecanoyl-[acyl-carrier protein]. Dodecanoyl-[acyl-carrier protein] + NAD+ <=> trans-Dodec-2-enoyl-[acp] + NADH + H+ (R04724, EC 1.3.1.9). Catalysed by enoyl-[acyl-carrier protein] reductase II: gbs0333.
Step 21: Dodecanoyl-[acyl-carrier protein] + Malonyl-[acyl-carrier protein] => 3-Oxotetradecanoyl-[acp]. Dodecanoyl-[acyl-carrier protein] + Malonyl-[acyl-carrier protein] <=> 3-Oxotetradecanoyl-[acp] + CO2 + Acyl-carrier protein (R04726, EC 2.3.1.179). Catalysed by 3-oxoacyl-[acyl-carrier-protein] synthase II: gbs0336.
Step 22: 3-Oxotetradecanoyl-[acp] => (3R)-3-Hydroxytetradecanoyl-[acyl-carrier protein]. (3R)-3-Hydroxytetradecanoyl-[acyl-carrier protein] + NADP+ <=> 3-Oxotetradecanoyl-[acp] + NADPH + H+ (R04566, EC 1.1.1.100). Catalysed by 3-oxoacyl-[acyl-carrier protein] reductase: gbs0335, gbs1600.
Step 23: (3R)-3-Hydroxytetradecanoyl-[acyl-carrier protein] => trans-Tetradec-2-enoyl-[acp]. (3R)-3-Hydroxytetradecanoyl-[acyl-carrier protein] <=> trans-Tetradec-2-enoyl-[acp] + H2O (R04568, EC 4.2.1.59). Catalysed by 3-hydroxyacyl-[acyl-carrier-protein] dehydratase: gbs0338, gbs0648.
Step 24: trans-Tetradec-2-enoyl-[acp] => Tetradecanoyl-[acp]. Tetradecanoyl-[acp] + NAD+ <=> trans-Tetradec-2-enoyl-[acp] + NADH + H+ (R04966, EC 1.3.1.9). Catalysed by enoyl-[acyl-carrier protein] reductase II: gbs0333.
Step 25: Tetradecanoyl-[acp] + Malonyl-[acyl-carrier protein] => 3-Oxohexadecanoyl-[acp]. Tetradecanoyl-[acp] + Malonyl-[acyl-carrier protein] <=> 3-Oxohexadecanoyl-[acp] + CO2 + Acyl-carrier protein (R04968, EC 2.3.1.179). Catalysed by 3-oxoacyl-[acyl-carrier-protein] synthase II: gbs0336.
Step 26: 3-Oxohexadecanoyl-[acp] => (3R)-3-Hydroxypalmitoyl-[acyl-carrier protein]. (3R)-3-Hydroxypalmitoyl-[acyl-carrier protein] + NADP+ <=> 3-Oxohexadecanoyl-[acp] + NADPH + H+ (R04543, EC 1.1.1.100). Catalysed by 3-oxoacyl-[acyl-carrier protein] reductase: gbs0335, gbs1600.
Step 27: (3R)-3-Hydroxypalmitoyl-[acyl-carrier protein] => trans-Hexadec-2-enoyl-[acp]. (3R)-3-Hydroxypalmitoyl-[acyl-carrier protein] <=> trans-Hexadec-2-enoyl-[acp] + H2O (R04544, EC 4.2.1.59). Catalysed by 3-hydroxyacyl-[acyl-carrier-protein] dehydratase: gbs0338, gbs0648.
Step 28: trans-Hexadec-2-enoyl-[acp] => Hexadecanoyl-[acp]. Hexadecanoyl-[acp] + NAD+ <=> trans-Hexadec-2-enoyl-[acp] + NADH + H+ (R04969, EC 1.3.1.9). Catalysed by enoyl-[acyl-carrier protein] reductase II: gbs0333.

[Fatty acid biosynthesis, initiation (module M00082, complete in this genome)]
Step 1: Acetyl-CoA => Malonyl-CoA. ATP + Acetyl-CoA + HCO3- <=> ADP + Orthophosphate + Malonyl-CoA (R00742, EC 6.4.1.2). Catalysed by acetyl-CoA carboxylase, biotin carboxylase subunit: gbs0339; acetyl-CoA carboxylase carboxyl transferase subunit alpha: gbs0341; acetyl-CoA carboxylase carboxyl transferase subunit beta: gbs0340; acetyl-CoA carboxylase biotin carboxyl carrier protein: gbs0337.
Step 2: Malonyl-CoA => Malonyl-[acyl-carrier protein]. Malonyl-CoA + Acyl-carrier protein <=> CoA + Malonyl-[acyl-carrier protein] (R01626, EC 2.3.1.39). Catalysed by [acyl-carrier-protein] S-malonyltransferase: gbs0334.
Step 3: From the substrate of step 1: Acetyl-CoA => Acetyl-[acyl-carrier protein]. Reaction R01624. No gene is listed for this step.
Step 4: Acetyl-[acyl-carrier protein] + Malonyl-[acyl-carrier protein] => Acetoacetyl-[acp]. Reaction R04355 (gbs0336), as in step 1 of module M00083.
Alternative to steps 3-4: Acetyl-CoA + Malonyl-[acyl-carrier protein] => Acetoacetyl-[acp]. Acetyl-CoA + Malonyl-[acyl-carrier protein] <=> Acetoacetyl-[acp] + CoA + CO2 (R10707, EC 2.3.1.180). Catalysed by 3-oxoacyl-[acyl-carrier-protein] synthase III: gbs0331.

[Further reactions]
(S)-3-Hydroxyhexadecanoyl-CoA <=> 3-Oxopalmitoyl-CoA. (S)-3-Hydroxyhexadecanoyl-CoA + NAD+ <=> 3-Oxopalmitoyl-CoA + NADH + H+ (R04737, EC 1.1.1.35). Catalysed by 3-hydroxyacyl-CoA dehydrogenase: gbs1717.
(S)-3-Hydroxytetradecanoyl-CoA <=> 3-Oxotetradecanoyl-CoA. (S)-3-Hydroxytetradecanoyl-CoA + NAD+ <=> 3-Oxotetradecanoyl-CoA + NADH (R04739, EC 1.1.1.35). Catalysed by 3-hydroxyacyl-CoA dehydrogenase: gbs1717.
(S)-3-Hydroxydodecanoyl-CoA <=> 3-Oxododecanoyl-CoA. (S)-3-Hydroxydodecanoyl-CoA + NAD+ <=> 3-Oxododecanoyl-CoA + NADH + H+ (R04741, EC 1.1.1.35). Catalysed by 3-hydroxyacyl-CoA dehydrogenase: gbs1717.
(S)-Hydroxydecanoyl-CoA <=> 3-Oxodecanoyl-CoA. (S)-Hydroxydecanoyl-CoA + NAD+ <=> 3-Oxodecanoyl-CoA + NADH + H+ (R04743, EC 1.1.1.35). Catalysed by 3-hydroxyacyl-CoA dehydrogenase: gbs1717.
(S)-3-Hydroxyoctanoyl-CoA <=> 3-Oxooctanoyl-CoA. (S)-3-Hydroxyoctanoyl-CoA + NAD+ <=> 3-Oxooctanoyl-CoA + NADH + H+ (R04745, EC 1.1.1.35). Catalysed by 3-hydroxyacyl-CoA dehydrogenase: gbs1717.
(S)-Hydroxyhexanoyl-CoA <=> 3-Oxohexanoyl-CoA. (S)-Hydroxyhexanoyl-CoA + NAD+ <=> 3-Oxohexanoyl-CoA + NADH + H+ (R04748, EC 1.1.1.35). Catalysed by 3-hydroxyacyl-CoA dehydrogenase: gbs1717.
(S)-3-Hydroxybutanoyl-CoA <=> Acetoacetyl-CoA. (S)-3-Hydroxybutanoyl-CoA + NAD+ <=> Acetoacetyl-CoA + NADH + H+ (R01975, EC 1.1.1.35). Catalysed by 3-hydroxyacyl-CoA dehydrogenase: gbs1717.
Hexadecanoic acid => Palmitoyl-CoA. ATP + Hexadecanoic acid + CoA <=> AMP + Palmitoyl-CoA + Diphosphate (R01280, EC 6.2.1.3). Catalysed by long-chain-fatty-acid---CoA ligase: gbs0514.
Hexadecanoyl-[acp] => 3-Oxostearoyl-[acp]. Hexadecanoyl-[acp] + Malonyl-[acyl-carrier protein] <=> 3-Oxostearoyl-[acp] + Acyl-carrier protein + CO2 (R07762, EC 2.3.1.179). Catalysed by 3-oxoacyl-[acyl-carrier-protein] synthase II: gbs0336.
3-Oxostearoyl-[acp] => (3R)-3-Hydroxyoctadecanoyl-[acyl-carrier protein]. 3-Oxostearoyl-[acp] + NADPH + H+ <=> (3R)-3-Hydroxyoctadecanoyl-[acyl-carrier protein] + NADP+ (R07763, EC 1.1.1.100). Catalysed by 3-oxoacyl-[acyl-carrier protein] reductase: gbs0335, gbs1600.
(3R)-3-Hydroxyoctadecanoyl-[acyl-carrier protein] => (2E)-Octadecenoyl-[acp]. (3R)-3-Hydroxyoctadecanoyl-[acyl-carrier protein] <=> (2E)-Octadecenoyl-[acp] + H2O (R07764, EC 2.3.1.-, 4.2.1.-). Catalysed by 3-hydroxyacyl-[acyl-carrier-protein] dehydratase: gbs0338, gbs0648.
(2E)-Octadecenoyl-[acp] => Octadecanoyl-[acyl-carrier protein]. (2E)-Octadecenoyl-[acp] + NADH + H+ <=> Octadecanoyl-[acyl-carrier protein] + NAD+ (R07765, EC 1.3.1.9). Catalysed by enoyl-[acyl-carrier protein] reductase II: gbs0333.

[Modules complete in this genome]
beta-Oxidation, acyl-CoA synthesis (M00086)
Fatty acid biosynthesis, initiation (M00082)
Fatty acid biosynthesis, elongation (M00083)
